One subsystem of KBase model GCF_000007805.1, a genome-scale metabolic model of Pseudomonas syringae pv. tomato str. DC3000: 9 reactions and 12 genes.
The model file names no subsystems; reactions are grouped by the subsystem or pathway that their identifiers have in BiGG, VMH, KEGG or MetaCyc, so a group may be only a fragment of its pathway.

reaction | equation | compartment | EC | gene rule | PMID
ATP:D-fructose-1-phosphate 6-phosphotransferase | ATP + D-fructose-1-phosphate ⇌ ADP + H+ + D-fructose-1,6-bisphosphate | cytosol | 2.7.1.56 | pfkB [PSPTO_0955] | -
D-sorbitol-6-phosphate:NAD 2-oxidoreductase | NAD + Sorbitol 6-phosphate ⇌ NADH + H+ + D-fructose-6-phosphate | cytosol | 1.1.1.140 | PSPTO_RS08275 [PSPTO_1582] | -
D-Fructose 1-phosphate D-glyceraldehyde-3-phosphate-lyase | D-fructose-1-phosphate ⇌ Glycerone-phosphate + D-Glyceraldehyde | cytosol | 4.1.2.13 | fba [PSPTO_0390] | -
D-Glucitol:NAD+ 2-oxidoreductase | NAD + Sorbitol ⇌ NADH + H+ + D-Fructose | cytosol | 1.1.1.124, 1.1.1.138, 1.1.1.14 | PSPTO_RS04425 [PSPTO_0834] and PSPTO_RS01915 [PSPTO_0363] | -
D-Mannitol:NAD+ 2-oxidoreductase | NAD + D-Mannitol ⇌ NADH + H+ + D-Fructose | cytosol | 1.1.1.11, 1.1.1.124, 1.1.1.138 | PSPTO_RS13980 [PSPTO_2703] | -
D-Mannose 6-phosphate 1,6-phosphomutase | D-mannose-6-phosphate ⇌ D-Mannose1-phosphate | cytosol | 5.4.2.8 | PSPTO_0083 | -
GDP:D-mannose-1-phosphate guanylyltransferase | GDP + D-Mannose1-phosphate ⇌ Phosphate + GDP-mannose | cytosol | 2.7.7.22 | PSPTO_RS06510 [PSPTO_1232] and PSPTO_RS06500 [PSPTO_1230] and PSPTO_RS18260 [PSPTO_3530] | -
GDP-mannose 4,6-hydro-lyase (GDP-4-dehydro-6-deoxy-D-mannose-forming) | GDP-mannose → H2O + GDP-4-dehydro-D-rhamnose | cytosol | 4.2.1.47 | gmd [PSPTO_1005] | -
GDP-D-mannose:NAD+ 6-oxidoreductase | H2O + 2 NAD + GDP-mannose ⇌ 2 NADH + 3 H+ + GDP-D-mannuronate | cytosol | 1.1.1.132 | PSPTO_RS06565 [PSPTO_1243] | -

Genes: gmd, pfkB, PSPTO_RS06565, PSPTO_RS08275, fba, PSPTO_RS06510, PSPTO_RS06500, PSPTO_RS18260, PSPTO_RS04425, PSPTO_RS01915, PSPTO_RS13980, PSPTO_0083

Subsystem: Fructose and mannose metabolism